Path2Models BMID000000142841: Lipoic acid metabolism
Organism: Mycobacterium canettii CIPT 140070010
4 reactions and 2 genes.
The model assigns no subsystems; reactions are grouped by the KEGG pathway of their KEGG reaction, so a group may be only a fragment of its pathway. Arrows are two-way because the pipeline did not curate directions.

1. protein N6-(octanoyl)lysine:sulfur sulfurtransferase (MNXR60506_i), EC 2.8.1.8
   2 5'-deoxyadenosine + 2 L-methionine zwitterion + a [lipoyl-carrier protein] N6-lipoyl-L-lysine <-> 2 S-adenosyl-L-methionine + Protein N6-(octanoyl)lysine + 2 a sulfur acceptor  (intracellular)
   Genes: BN42_40137
   KEGG R07767

2. octanoyl-[acp]:protein N6-octanoyltransferase (MNXR48828_i), EC 2.3.1.181
   apoprotein + octanoyl-[acyl-carrier protein] <-> Protein N6-(octanoyl)lysine + holo-[acyl-carrier protein]  (intracellular)
   Genes: BN42_40136
   KEGG R07766

3. lipoyl-[acp]:protein N6-lipoyltransferase (MNXR60508_i), EC 2.3.1.181
   holo-[acyl-carrier protein] + a [lipoyl-carrier protein] N6-lipoyl-L-lysine <-> Lipoyl-[acp] + apoprotein  (intracellular)
   Genes: BN42_40136
   KEGG R07769

4. octanoyl-[acp]:sulfur sulfurtransferase (MNXR60507_i), EC 2.8.1.8
   2 5'-deoxyadenosine + 2 L-methionine zwitterion + Lipoyl-[acp] <-> 2 S-adenosyl-L-methionine + 2 a sulfur acceptor + octanoyl-[acyl-carrier protein]  (intracellular)
   Genes: BN42_40137
   KEGG R07768